A KEGG organism pathway
Organism: Tundrisphaera lichenicola (Prokaryotes > Bacteria > Planctomycetota > Tundrisphaera)
Genes are placed on KEGG's reference pathway by orthology. The organism may not use every step.
Only part of this genome's gene assignments is listed here.

[Reactions]
Sulfate <=> Adenylyl sulfate. ATP + Sulfate <=> Diphosphate + Adenylyl sulfate (R00529, EC 2.7.7.4). Catalysed by sulfate adenylyltransferase subunit 2: cysD (P12x_001637).

Name of this pathway: Microbial metabolism in diverse environments - Tundrisphaera lichenicola
KEGG pathway tlq01120
Class: Pathway map
